VcorneaeATCC50505 (maureencarey/paradigm): Folate biosynthesis
Organism: an organism or community that the file does not name
3 reactions and 1 gene.
The model file names no subsystems; reactions are grouped by the subsystem or pathway that their identifiers have in BiGG, VMH, KEGG or MetaCyc, so a group may be only a fragment of its pathway.

1. Dihydrofolate:NAD+ oxidoreductase (DHFOR), EC 1.5.1.3
   Folate + H+ + NADH → 7,8-Dihydrofolate + NAD+  (cytosol)
   Genes: VICG_00553-t26_1-p1

2. 5,6,7,8-Tetrahydrofolate:NAD+ oxidoreductase (THFOR1), EC 1.5.1.3
   Folate + 2 H+ + 2 NADH → 2 NAD+ + 5,6,7,8-Tetrahydrofolate  (cytosol)
   Genes: VICG_00553-t26_1-p1

3. 5,6,7,8-Tetrahydrofolate:NADP+ oxidoreductase (THFOR2), EC 1.5.1.3
   Folate + 2 H+ + 2 NADPH → 2 NADP+ + 5,6,7,8-Tetrahydrofolate  (cytosol)
   Genes: VICG_00553-t26_1-p1